Gut microbiome atlas model msp_0821: Amino sugar and nucleotide sugar metabolism
Organism: [Firmicutes] bacterium CAG:313 (metagenomic species pangenome msp_0821)
16 reactions.
The model file names no subsystems; reactions are grouped by the subsystem or pathway that their identifiers have in BiGG, VMH, KEGG or MetaCyc, so a group may be only a fragment of its pathway.

1. Hexosaminidase (rxn00016), EC 3.2.1.52
   H2O + Chitobiose => 2 N-Acetyl-D-glucosamine  (cytosol)

2. ATP:N-acetyl-D-glucosamine 6-phosphotransferase (rxn00892), EC 2.7.1.59
   ATP + N-Acetyl-D-glucosamine => ADP + N-Acetyl-D-glucosamine 6-phosphate  (cytosol)

3. N-Acetyl-D-glucosamine-6-phosphate amidohydrolase (rxn01484), EC 3.5.1.25
   H2O + N-Acetyl-D-glucosamine 6-phosphate => Acetate + D-Glucosamine phosphate  (cytosol)

4. D-Glucosamine-6-phosphate ketol-isomerase(deaminating) (rxn00552), EC 3.5.99.6
   H2O + D-Glucosamine phosphate <=> NH3 + D-fructose-6-phosphate  (cytosol)

5. Acetyl-CoA:D-glucosamine-6-phosphate N-acetyltransferase (rxn01483), EC 2.3.1.4
   Acetyl-CoA + D-Glucosamine phosphate => CoA + H+ + N-Acetyl-D-glucosamine 6-phosphate  (cytosol)

6. D-Glucosamine 1-phosphate 1,6-phosphomutase (rxn01485), EC 5.4.2.10, 5.4.2.2
   D-Glucosamine1-phosphate <=> D-Glucosamine phosphate  (cytosol)

7. ATP:D-glucosamine phosphotransferase (rxn01439), EC 2.7.1.1, 2.7.1.8
   ATP + GLUM => ADP + D-Glucosamine phosphate  (cytosol)

8. Acetyl-CoA:D-glucosamine-1-phosphate N-acetyltransferase (rxn03638), EC 2.3.1.157, 2.3.1.4
   Acetyl-CoA + D-Glucosamine1-phosphate => CoA + H+ + N-Acetyl-D-glucosamine1-phosphate  (cytosol)

9. UTP:N-acetyl-alpha-D-glucosamine-1-phosphate uridylyltransferase (rxn00293), EC 2.7.7.23
   UTP + N-Acetyl-D-glucosamine1-phosphate <=> PPi + UDP-N-acetylglucosamine  (cytosol)

10. UDP-N-acetyl-D-glucosamine 2-epimerase (rxn00297), EC 5.1.3.14
   UDP-N-acetylglucosamine <=> UDP-N-acetyl-D-mannosamine  (cytosol)

11. rxn01953, EC 3.1.4.-, 5.1.3.14
   H2O + UDP-N-acetyl-D-mannosamine => UDP + N-Acetyl-D-mannosamine  (cytosol)

12. Phosphoenolpyruvate:UDP-N-acetyl-D-glucosamine (rxn00461), EC 2.5.1.7
   UDP-N-acetylglucosamine + Phosphoenolpyruvate <=> Phosphate + H+ + UDP-N-acetylglucosamine enolpyruvate  (cytosol)

13. UDP-N-acetylmuramate:NADP+ oxidoreductase (rxn02284), EC 1.1.1.158
   NADH + H+ + UDP-N-acetylglucosamine enolpyruvate => NAD + UDP-MurNAc  (cytosol)

14. UDP-N-acetylmuramate:NADP+ oxidoreductase (rxn02285), EC 1.1.1.158
   NADPH + H+ + UDP-N-acetylglucosamine enolpyruvate => NADP + UDP-MurNAc  (cytosol)

15. rxn07476, EC 2.7.8.-
   Undecaprenylphosphate + UDP-L-Ara4FN <=> UDP + Undecaprenyl phosphate alpha-L-Ara4FN  (cytosol)

16. N-acetylmuramate 6-phosphate hydrolase (rxn08044), EC 4.2.1.126
   H2O + MurNAc 6-phosphate => D-Lactate + N-Acetyl-D-glucosamine 6-phosphate  (cytosol)